One subsystem of BiGGr 562_29101, a genome-scale metabolic model of Escherichia coli (genome 562.29101): 8 reactions and 9 genes.
The model file names no subsystems; reactions are grouped by the subsystem or pathway that their identifiers have in BiGG, VMH, KEGG or MetaCyc, so a group may be only a fragment of its pathway.

1. histidinol dehydrogenase, EC 1.1.1.23
   water + L-histidinol(1+) + 2 NAD(1-) → 3 hydron + L-histidine zwitterion + 2 NADH(2-)  (cytosol)
   Genes: HEONIOLP_01193
   Rhea 20641

2. phosphoribosylpyrophosphate synthetase, EC 2.7.6.1
   ATP(4-) + D-ribofuranose 5-phosphate(2-) ⇌ adenosine 5'-monophosphate(2-) + hydron + 5-O-phosphonato-alpha-D-ribofuranosyl diphosphate(5-)  (cytosol)
   Genes: HEONIOLP_00578
   Rhea 15609

3. ATP phosphoribosyltransferase, EC 2.4.2.17
   ATP(4-) + 5-O-phosphonato-alpha-D-ribofuranosyl diphosphate(5-) → diphosphate(3-) + 1-(5-phospho-beta-D-ribosyl)-ATP(6-)  (cytosol)
   Genes: HEONIOLP_01192
   Rhea 18473

4. phosphoribosyl-ATP pyrophosphatase, EC 3.6.1.31
   water + 1-(5-phospho-beta-D-ribosyl)-ATP(6-) → hydron + diphosphate(3-) + 1-(5-phosphonato-beta-D-ribosyl)-5'-AMP(4-)  (cytosol)
   Genes: HEONIOLP_01199
   Rhea 22828

5. 1-(5-phosphoribosyl)-5-[(5-phosphoribosylamino)methylideneamino)imidazole-4-carboxamide isomerase, EC 5.3.1.16
   1-(5-phospho-beta-D-ribosyl)-5-[(5-phospho-beta-D-ribosylamino)methylideneamino]imidazole-4-carboxamide(4-) ⇌ 5-[(5-phospho-1-deoxy-D-ribulos-1-ylimino)methylamino]-1-(5-phospho-beta-D-ribosyl)imidazole-4-carboxamide(4-)  (cytosol)
   Genes: HEONIOLP_01197
   Rhea 15469

6. Imidazole-glycerol-3-phosphate synthase, EC 2.4.2.-, 4.1.3.-, 4.3.2.
   L-glutamine + 5-[(5-phospho-1-deoxy-D-ribulos-1-ylimino)methylamino]-1-(5-phospho-beta-D-ribosyl)imidazole-4-carboxamide(4-) → 5-amino-1-(5-phospho-D-ribosyl)imidazole-4-carboxamide(2-) + D-erythro-1-(imidazol-4-yl)glycerol 3-phosphate(2-) + L-glutamate(1-) + hydron  (cytosol)
   Genes: HEONIOLP_01196 and HEONIOLP_01198
   Rhea 24793

7. imidazoleglycerol-phosphate dehydratase, EC 4.2.1.19
   D-erythro-1-(imidazol-4-yl)glycerol 3-phosphate(2-) → water + 3-(imidazol-4-yl)-2-oxopropyl phosphate(2-)  (cytosol)
   Genes: HEONIOLP_01195
   Rhea 11040

8. histidinol-phosphate transaminase, EC 2.6.1.9
   L-glutamate(1-) + 3-(imidazol-4-yl)-2-oxopropyl phosphate(2-) → 2-oxoglutarate(2-) + L-histidinol phosphate(1-)  (cytosol)
   Genes: HEONIOLP_01194
   Rhea 23744

Subsystem: Histidine metabolism